One subsystem of 1120926.3 (emmamglass/ProbioticsAndWomensHealth), a genome-scale metabolic model of Acinetobacter gerneri DSM 14967 = CIP 107464 = MTCC 9824: 10 reactions and 14 genes.
The model file names no subsystems; reactions are grouped by the subsystem or pathway that their identifiers have in BiGG, VMH, KEGG or MetaCyc, so a group may be only a fragment of its pathway.
Gene identifiers with a prefix, such as agu:AS4_16460, appear to be sequence matches in KEGG and can belong to other species.

1. Toluene,NADPH:oxogen oxidoreductase (2-hydroxylating), EC 1.14.13.7
   O2 + Toluol + NADPH + H+ -> o-Cresol + H2O + NADP  (cytosol)
   Genes: agu:AS4_16460 or agu:AS4_16410 or agu:AS4_16420 or agu:AS4_16440 or agu:AS4_16430 or adv:DJ533_10995

2. o-Cresol,NADPH:oxogen oxidoreductase (2-hydroxylating), EC 1.14.13.7
   NADPH + O2 + H+ + o-Cresol -> 3-Methylcatechol + H2O + NADP  (cytosol)
   Genes: agu:AS4_16460 or agu:AS4_16410 or agu:AS4_16420 or agu:AS4_16440 or agu:AS4_16430 or adv:DJ533_10995

3. 4-Methylcatechol:oxygen 1,2-oxidoreductase(decyclizing), EC 1.13.11.1
   O2 + 4-Methylcatechol -> 3-Methyl-cis,cis-muconate + 2 H+  (cytosol)
   Genes: agu:AS4_23660 or aber:BSR55_16055

4. muconate cycloisomerase, EC 5.5.1.1
   H+ + 3-Methyl-cis,cis-muconate <-> 3-Methylmuconolactone  (cytosol)
   Genes: achi:CDG60_14350

5. 4-Methylmuconolactone lyase (decyclizing), EC 5.5.1.1, 5.5.1.7
   4-Methylmuconolactone -> H+ + 3-Methyl-cis,cis-muconate  (cytosol)
   Genes: achi:CDG60_14350

6. Aromatic Alcohol:Nad+ Oxidoreductase, EC 1.1.1.90
   Phenylcarbinol + NAD <-> Benzaldehyde + NADH + H+  (cytosol)
   Genes: bcir:C2I06_22690

7. Dienelactone Hydrolase, EC 3.1.1.45
   2-Chloro-5-methyl-cis-dienelactone + H2O <-> 2-Chloro-5-methylmaleylacetate + H+  (cytosol)
   Genes: aba:Acid345_2787 or agu:AS4_15210 or xba:C7S18_18470

8. maleylacetate reductase, EC 1.3.1.32
   NADH + 2-Chloro-5-methylmaleylacetate <-> 5-Methylmaleylacetate + NAD + Cl-  (cytosol)
   Genes: alc:OTEC02_08740

9. maleylacetate reductase, EC 1.3.1.32
   NADH + H+ + 5-Methylmaleylacetate <-> 2-Methyl-3-oxoadipate + NAD  (cytosol)
   Genes: alc:OTEC02_08740

10. Dienelactone Hydrolase, EC 3.1.1.45
   3-Chloro-2-methylmaleylacetate + H+ -> 3-Chloro-2-methyldienelactone + H2O  (cytosol)
   Genes: aba:Acid345_2787 or agu:AS4_15210 or xba:C7S18_18470

Genes: agu:AS4_16460, agu:AS4_16410, agu:AS4_16420, agu:AS4_16440, agu:AS4_16430, adv:DJ533_10995, agu:AS4_23660, aber:BSR55_16055, achi:CDG60_14350, bcir:C2I06_22690, aba:Acid345_2787, agu:AS4_15210, xba:C7S18_18470, alc:OTEC02_08740

Subsystem: Toluene degradation